# Cardiolipin Biosynthesis CL(15:0/i-17:0/23:0/i-24:0) (SMP0301255)

Organism: Mus musculus
Category: Metabolite Pathway / Metabolic

## Description
Cardiolipin (CL) is an important component of the inner mitochondrial membrane where it constitutes about 20% of the total lipid composition. It is essential for the optimal function of numerous enzymes that are involved in mitochondrial energy metabolism (Wikipedia). Cardiolipin biosynthesis occurs mainly in the mitochondria, but there also exists an alternative synthesis route for CDP-diacylglycerol that takes place in the endoplasmic reticulum. This second route may supplement this pathway. All membrane-localized enzymes are coloured dark green in the image. First, dihydroxyacetone phosphate (or glycerone phosphate) from glycolysis is used by the cytosolic enzyme glycerol-3-phosphate dehydrogenase [NAD(+)] to synthesize sn-glycerol 3-phosphate. Second, the mitochondrial outer membrane enzyme glycerol-3-phosphate acyltransferase esterifies an acyl-group to the sn-1 position of sn-glycerol 3-phosphate to form 1-acyl-sn-glycerol 3-phosphate (lysophosphatidic acid or LPA). Third, the enzyme 1-acyl-sn-glycerol-3-phosphate acyltransferase converts LPA into phosphatidic acid (PA or 1,2-diacyl-sn-glycerol 3-phosphate) by esterifying an acyl-group to the sn-2 position of the glycerol backbone. PA is then transferred to the inner mitochondrial membrane to continue cardiolipin synthesis. Fourth, magnesium-dependent phosphatidate cytidylyltransferase catalyzes the conversion of PA into CDP-diacylglycerol. Fifth, CDP-diacylglycerol--glycerol-3-phosphate 3-phosphatidyltransferase synthesizes phosphatidylglycerophosphate (PGP). Sixth, phosphatidylglycerophosphatase and protein-tyrosine phosphatase dephosphorylates PGP to form phosphatidylglycerol (PG). Last, cardiolipin synthase catalyzes the synthesis of cardiolipin by transferring a phosphatidyl group from a second CDP-diacylglycerol to PG. It requires a divalent metal cation cofactor.

## References
PMID 3027100, PMID 3755721, PMID 3015943, PMID 1721057, PMID 16682971, PMID 16141072